AGORA2 Bacillus cereus K 5975c: Aminosugar metabolism
Organism: Bacillus cereus K 5975c
13 reactions and 27 genes.

reaction | equation | compartment | EC | gene rule | PMID
Phosphoacetylglucosamine Mutase | N-acetyl-D-glucosamine 6-phosphate(2-) ⇌ N-Acetyl-D-glucosamine 1-phosphate | cytosol | 5.4.2.3 | IGY_RS07235 or WP_001046081.1 | -
UDP-N-Acetylglucosamine Diphosphorylase | N-Acetyl-D-glucosamine 1-phosphate + H+ + UTP → Diphosphate + UDP-N-acetyl-alpha-D-glucosamine(2-) | cytosol | 2.7.7.23 | 1053217.3.30_5_4.peg | -
UDP-N-acetylglucosamine 2-epimerase | UDP-N-acetyl-alpha-D-glucosamine(2-) ⇌ UDP-N-acetyl-D-mannosamine | cytosol | 5.1.3.14 | WP_000140145.1 or IGY_RS01905 | -
beta-1,4-N-acetylmannosaminyltransferase | UDP-N-acetyl-D-mannosamine + Undecaprenyl diphospho N-acetyl-glucosamine ⇌ N-Acetyl-beta-D-mannosaminyl-1,4-N-acetyl-D- glucosaminyldiphosphoundecaprenol + H+ + UDP | cytosol | 2.4.1.187 | IGY_RS13620 or IGY_RS00775 | -
UDP-N-acetyl-D-glucosamine 2-epimerase (Hydrolysis) | H2O + UDP-N-acetyl-alpha-D-glucosamine(2-) ⇌ N-acetyl-D-mannosamine + H+ + UDP | cytosol | 3.2.1.183, 5.1.3.14, 5.1.3.7 | IGY_RS01905 or WP_000140145.1 | -
N-acetylneuraminate synthase | N-acetyl-D-mannosamine + H2O + Phosphoenolpyruvate → N-acetylneuraminate + phosphate | cytosol | 2.5.1.56, 4.1.3.19 | IGY_RS10655 | -
UDP-N-Acetylglucosamine 4-Epimerase | UDP-N-acetyl-alpha-D-glucosamine(2-) ⇌ UDP-N-acetyl-D-galactosamine(2-) | cytosol | 5.1.3.7 | IGY_RS11270 or IGY_RS26870 or IGY_RS00615 or WP_000723120.1 or WP_014895201.1 or IGY_RS10630 | -
UDP-N-acetylglucosamine 1-carboxyvinyltransferase (EC 2.5.1.7) | Phosphoenolpyruvate + UDP-N-acetyl-alpha-D-glucosamine(2-) ⇌ phosphate + UDP-N-acetyl-3-O-(1-carboxyvinyl)-D-glucosamine | cytosol | 2.5.1.7 | IGY_RS01415 or IGY_RS01185 or WP_000411275.1 or WP_016078211.1 | -
N-Acetylglucosamine-6-Phosphate Deacetylase | N-acetyl-D-glucosamine 6-phosphate(2-) + H2O → Acetate + D-Glucosamine 6-phosphate | cytosol | 3.5.1.25 | WP_016077279.1 or IGY_RS07405 | -
Glucosamine-6-Phosphate Deaminase | D-Glucosamine 6-phosphate + H2O → D-Fructose 6-phosphate + Ammonium | cytosol | 3.5.99.6 | IGY_RS07410 or WP_016077280.1 | -
Glutamine-Fructose-6-Phosphate Transaminase | D-Fructose 6-phosphate + L-glutamine → D-Glucosamine 6-phosphate + L-glutamate | cytosol | 2.6.1.16 | 1053217.3.6104.peg | -
CDPglucose 4,6-hydro-lyase | CDPglucose → CDP-4-dehydro-6-deoxy-D-glucose + H2O | cytosol | 4.2.1.45 | (IGY_RS11280 or IGY_RS10550) or (WP_000416938.1 or IGY_RS09825) | -
UDPglucosamine 4-epimerase | UDP-glucosamine ⇌ UDP-galactosamine | cytosol | - | WP_014895201.1 or IGY_RS10630 or IGY_RS00615 or WP_000723120.1 or IGY_RS11270 or IGY_RS26870 | -